ML_bin_25_pep (JianfengLiu1/Biohydrogen_GEMs_iMeta): Purine and Pyrimidine Biosynthesis
Organism: an organism or community that the file does not name
22 reactions and 20 genes.
The model file names no subsystems; reactions are grouped by the subsystem or pathway that their identifiers have in BiGG, VMH, KEGG or MetaCyc, so a group may be only a fragment of its pathway.

- L-Aspartate + GTP + IMP => N6-(1,2-Dicarboxyethyl)-AMP + GDP + 2 H+ + Phosphate in the cytosol. Adenylosuccinate synthase (EC 6.3.4.4), encoded by ML_bin_25_GM001511.
- N6-(1,2-Dicarboxyethyl)-AMP <=> AMP + Fumarate in the cytosol. Adenylsuccinate lyase (EC 4.3.2.2), encoded by ML_bin_25_GM002230.
- (S)-2-[5-Amino-1-(5-phospho-D-ribosyl)imidazole-4-carboxamido]succinate <=> 5-Amino-1-(5-Phospho-D-ribosyl)imidazole-4-carboxamide + Fumarate in the cytosol. Adenylosuccinate lyase (EC 4.3.2.2), encoded by ML_bin_25_GM002230.
- 10-Formyltetrahydrofolate + 5-Amino-1-(5-Phospho-D-ribosyl)imidazole-4-carboxamide <=> 5-Formamido-1-(5-phospho-D-ribosyl)imidazole-4-carboxamide + 5,6,7,8-Tetrahydrofolate in the cytosol. Phosphoribosylaminoimidazolecarboxamide formyltransferase (EC 2.1.2.3), encoded by ML_bin_25_GM002578.
- H2O + IMP <=> 5-Formamido-1-(5-phospho-D-ribosyl)imidazole-4-carboxamide in the cytosol. IMP cyclohydrolase (EC 2.1.2.3, 3.5.4.10), encoded by ML_bin_25_GM002578.
- 10-Formyltetrahydrofolate + N1-(5-Phospho-D-ribosyl)glycinamide <=> N2-Formyl-N1-(5-phospho-D-ribosyl)glycinamide + H+ + 5,6,7,8-Tetrahydrofolate in the cytosol. Phosphoribosylglycinamide formyltransferase (EC 2.1.2.2), encoded by ML_bin_25_GM000533.
- ATP + N2-Formyl-N1-(5-phospho-D-ribosyl)glycinamide + L-Glutamine + H2O => ADP + 2-(Formamido)-N1-(5-phospho-D-ribosyl)acetamidine + L-Glutamate + 2 H+ + Phosphate in the cytosol. Phosphoribosylformylglycinamidine synthase (EC 6.3.5.3), encoded by ML_bin_25_GM001093 or (ML_bin_25_GM001093 and ML_bin_25_GM001447).
- (S)-Dihydroorotate + Fumarate => Orotate + Succinate in the cytosol. Fumarate dependent DHORD (EC 1.3.98.1), encoded by ML_bin_25_GM000585.
- Orotidine 5'-phosphate + Diphosphate <=> Orotate + 5-Phospho-alpha-D-ribose 1-diphosphate in the cytosol. Orotate phosphoribosyltransferase (EC 2.4.2.10), encoded by ML_bin_25_GM000105.
- L-Glutamine + H2O + 5-Phospho-alpha-D-ribose 1-diphosphate => L-Glutamate + Diphosphate + 5-Phospho-beta-D-ribosylamine in the cytosol. Glutamine phosphoribosyldiphosphate amidotransferase (EC 2.4.2.14), encoded by ML_bin_25_GM000835.
- ATP + Glycine + 5-Phospho-beta-D-ribosylamine <=> ADP + N1-(5-Phospho-D-ribosyl)glycinamide + H+ + Phosphate in the cytosol. Phosphoribosylglycinamide synthase (EC 6.3.4.13), encoded by ML_bin_25_GM001987.
- L-Aspartate + Carbamoyl phosphate => N-Carbamoyl-L-aspartate + H+ + Phosphate in the cytosol. Aspartate carbamoyltransferase (EC 2.1.3.2), encoded by ML_bin_25_GM000839 or (ML_bin_25_GM000839 and ML_bin_25_GM000840).
- (S)-Dihydroorotate + H2O <=> N-Carbamoyl-L-aspartate + H+ in the cytosol. Dihydroorotase (EC 3.5.2.3), encoded by ML_bin_25_GM001042.
- ATP + L-Glutamine + H2O + UTP => ADP + CTP + L-Glutamate + 2 H+ + Phosphate in the cytosol. CTP synthase (glutamine) (EC 6.3.4.2), encoded by ML_bin_25_GM000723.
- (S)-Dihydroorotate + Menaquinone 8 => Menaquinol 8 + Orotate in the cytosol. Dihydroorotic acid (menaquinone-8), encoded by ML_bin_25_GM001838 or (ML_bin_25_GM001837 and ML_bin_25_GM001838).
- (S)-Dihydroorotate + O2 => Hydrogen peroxide + Orotate in the cytosol. Dihydoorotic acid dehydrogenase  irreversible (EC 1.3.99.11), encoded by ML_bin_25_GM001838.
- H2O + IMP + NAD+ => H+ + NADH + Xanthosine 5'-phosphate in the cytosol. IMP dehydrogenase (EC 1.1.1.205), encoded by ML_bin_25_GM002142.
- ATP + Ammonium + Xanthosine 5'-phosphate => AMP + GMP + 2 H+ + Diphosphate in the cytosol. GMP synthase (EC 6.3.5.2), encoded by ML_bin_25_GM001139.
- DATP + GMP <=> DADP + GDP in the cytosol. Guanylate kinase  GMPdATP (EC 2.7.4.8), no gene assigned.
- ATP + L-Glutamine + H2O + Xanthosine 5'-phosphate => AMP + L-Glutamate + GMP + 2 H+ + Diphosphate in the cytosol. GMP synthase (EC 6.3.5.2), encoded by ML_bin_25_GM001139.
- H+ + Orotidine 5'-phosphate => CO2 + UMP in the cytosol. Orotidine-5'-phosphate decarboxylase (EC 4.1.1.23), encoded by ML_bin_25_GM001465.
- 5-amino-1-(5-phospho-D-ribosyl)imidazole-4-carboxylate + L-Aspartate + ATP => (S)-2-[5-Amino-1-(5-phospho-D-ribosyl)imidazole-4-carboxamido]succinate + ADP + H+ + Phosphate in the cytosol. Phosphoribosylaminoimidazolesuccinocarboxamide synthase (EC 6.3.2.6), encoded by ML_bin_25_GM000138.

Genes: ML_bin_25_GM002230, ML_bin_25_GM001511, ML_bin_25_GM002578, ML_bin_25_GM000839, ML_bin_25_GM000840, ML_bin_25_GM000723, ML_bin_25_GM001838, ML_bin_25_GM001837, ML_bin_25_GM000585, ML_bin_25_GM001042, ML_bin_25_GM000533, ML_bin_25_GM000835, ML_bin_25_GM001139, ML_bin_25_GM002142, ML_bin_25_GM001465, ML_bin_25_GM000105, ML_bin_25_GM001987, ML_bin_25_GM000138, ML_bin_25_GM001093, ML_bin_25_GM001447